Cyanoamino acid metabolism - Escherichia coli ATCC 8739
KEGG pathway ecl00460
Organism: Escherichia coli ATCC 8739 (Prokaryotes > Bacteria > Enterobacteria > Escherichia)
Derived from the reference map by orthology, which does not show that the pathway is active here.
Class: Metabolism > Metabolism of other amino acids

[Reactions]
* L-Aspartate => L-Asparagine. ATP + L-Aspartate + Ammonia <=> AMP + Diphosphate + L-Asparagine (R00483, EC 6.3.1.1). Catalysed by aspartate--ammonia ligase: EcolC_4250.
* L-Asparagine => L-Aspartate. L-Asparagine + H2O <=> L-Aspartate + Ammonia (R00485, EC 3.5.1.1). Catalysed by L-asparaginase: EcolC_0757, EcolC_1865; L-asparaginase / beta-aspartyl-peptidase: EcolC_2816.
* 3-Cyano-L-alanine => gamma-Glutamyl-beta-cyanoalanine. 3-Cyano-L-alanine + L-Glutamate <=> gamma-Glutamyl-beta-cyanoalanine + H2O (R03970, EC 2.3.2.2). Catalysed by gamma-glutamyltranspeptidase / glutathione hydrolase: EcolC_0269.
* 3-Aminopropiononitrile => gamma-Glutamyl-beta-aminopropiononitrile. 3-Aminopropiononitrile + L-Glutamate <=> gamma-Glutamyl-beta-aminopropiononitrile + H2O (R03971, EC 2.3.2.2). Catalysed by gamma-glutamyltranspeptidase / glutathione hydrolase: EcolC_0269.
* Dhurrin => (S)-4-Hydroxymandelonitrile. Dhurrin + H2O <=> (S)-4-Hydroxymandelonitrile + beta-D-Glucose (R10035, EC 3.2.1.21). Catalysed by beta-glucosidase: EcolC_1515.
* Glycine <=> L-Serine. 5,10-Methylenetetrahydrofolate + Glycine + H2O <=> Tetrahydrofolate + L-Serine (R00945, EC 2.1.2.1). Catalysed by glycine hydroxymethyltransferase: EcolC_1126.
* Prunasin => Mandelonitrile. Prunasin + H2O <=> Mandelonitrile + D-Glucose (R02558, EC 3.2.1.21). Catalysed by beta-glucosidase: EcolC_1515.
* Amygdalin => Prunasin. Prunasin + D-Glucose <=> Amygdalin + H2O (R02985, EC 3.2.1.21). Catalysed by beta-glucosidase: EcolC_1515.
* Lotaustralin => (2R)-2-Hydroxy-2-methylbutanenitrile. Lotaustralin + H2O <=> (2R)-2-Hydroxy-2-methylbutanenitrile + beta-D-Glucose (R10039, EC 3.2.1.21). Catalysed by beta-glucosidase: EcolC_1515.
* Linamarin => Acetone cyanohydrin. Linamarin + H2O <=> Acetone cyanohydrin + beta-D-Glucose (R10040, EC 3.2.1.21). Catalysed by beta-glucosidase: EcolC_1515.
